Cardiolipin Biosynthesis CL(i-13:0/a-13:0/i-16:0/i-21:0) (SMP0055458, PW056375)

Organism: Homo sapiens
Category: Disease

Reactions and transport
1. NADH + Dihydroxyacetone phosphate + Hydrogen Ion => NAD + Glycerol 3-phosphate; enzyme: Glycerol-3-phosphate dehydrogenase [NAD(+)], cytoplasmic (GPD1)
2. Isotridecanoyl-CoA + Glycerol 3-phosphate => Coenzyme A + LPA(i-13:0/0:0); enzyme: Glycerol-3-phosphate acyltransferase 1, mitochondrial (GPAM)
3. Anteisotridecanoyl-CoA + LPA(i-13:0/0:0) => Coenzyme A + PA(i-13:0/a-13:0); enzyme: 1-acyl-sn-glycerol-3-phosphate acyltransferase epsilon (AGPAT5)
4. Cytidine triphosphate + PA(i-13:0/a-13:0) => CDP-DG(i-13:0/a-13:0) + Pyrophosphate; enzyme: Phosphatidate cytidylyltransferase 2 (CDS2); EC 2.7.7.41
5. CDP-DG(i-13:0/a-13:0) + Glycerol 3-phosphate => Cytidine monophosphate + PGP(i-13:0/a-13:0); enzyme: CDP-diacylglycerol--glycerol-3-phosphate 3-phosphatidyltransferase, mitochondrial (PGS1); EC 2.7.8.5
6. PGP(i-13:0/a-13:0) + Water => PG(i-13:0/a-13:0) + Phosphate; enzyme: Phosphatidylglycerophosphatase and protein-tyrosine phosphatase 1 (PTPMT1)
7. CDP-DG(i-16:0/i-21:0) + PG(i-13:0/a-13:0) => Cytidine monophosphate + CL(i-13:0/a-13:0/i-16:0/i-21:0); enzyme: Cardiolipin synthase (CRLS1)

Linked pathways
Glycolysis via Dihydroxyacetone phosphate

Proteins
Phosphatidate cytidylyltransferase 2 (CDS2, O95674); Cardiolipin synthase (CRLS1, Q9UJA2); CDP-diacylglycerol--glycerol-3-phosphate 3-phosphatidyltransferase, mitochondrial (PGS1, Q32NB8); Glycerol-3-phosphate acyltransferase 1, mitochondrial (GPAM, Q9HCL2); Glycerol-3-phosphate dehydrogenase [NAD(+)], cytoplasmic (GPD1, P21695); Phosphatidylglycerophosphatase and protein-tyrosine phosphatase 1 (PTPMT1, Q8WUK0); 1-acyl-sn-glycerol-3-phosphate acyltransferase epsilon (AGPAT5, Q9NUQ2)

Metabolites
Anteisotridecanoyl-CoA; CDP-DG(i-13:0/a-13:0); CDP-DG(i-16:0/i-21:0); CL(i-13:0/a-13:0/i-16:0/i-21:0); Coenzyme A; Cytidine monophosphate; Cytidine triphosphate; Dihydroxyacetone phosphate; Glycerol 3-phosphate; Hydrogen Ion; Isotridecanoyl-CoA; LPA(i-13:0/0:0); NAD; NADH; PA(i-13:0/a-13:0); PG(i-13:0/a-13:0); PGP(i-13:0/a-13:0); Phosphate; Pyrophosphate; Water

Description
Cardiolipin (CL) is an important component of the inner mitochondrial membrane where it constitutes about 20% of the total lipid composition. It is essential for the optimal function of numerous enzymes that are involved in mitochondrial energy metabolism. (Wikipedia) Cardiolipin biosynthesis occurs mainly in the mitochondria, but there also exists an alternative synthesis route for CDP-diacylglycerol that takes place in the endoplasmic reticulum. This second route may supplement this pathway. All membrane-localized enzymes are coloured dark green in the image. First, dihydroxyacetone phosphate (or glycerone phosphate) from glycolysis is used by the cytosolic enzyme glycerol-3-phosphate dehydrogenase [NAD(+)] to synthesize sn-glycerol 3-phosphate. Second, the mitochondrial outer membrane enzyme glycerol-3-phosphate acyltransferase esterifies an acyl-group to the sn-1 position of sn-glycerol 3-phosphate to form 1-acyl-sn-glycerol 3-phosphate (lysophosphatidic acid or LPA). Third, the enzyme 1-acyl-sn-glycerol-3-phosphate acyltransferase converts LPA into phosphatidic acid (PA or 1,2-diacyl-sn-glycerol 3-phosphate) by esterifying an acyl-group to the sn-2 position of the glycerol backbone. PA is then transferred to the inner mitochondrial membrane to continue cardiolipin synthesis. Fourth, magnesium-dependent phosphatidate cytidylyltransferase catalyzes the conversion of PA into CDP-diacylglycerol. Fifth, CDP-diacylglycerol--glycerol-3-phosphate 3-phosphatidyltransferase synthesizes phosphatidylglycerophosphate (PGP). Sixth, phosphatidylglycerophosphatase and protein-tyrosine phosphatase dephosphorylates PGP to form phosphatidylglycerol (PG). Last, cardiolipin synthase catalyzes the synthesis of cardiolipin by transferring a phosphatidyl group from a second CDP-diacylglycerol to PG. It requires a divalent metal cation cofactor. Newly synthesized cardiolipins undergo remodeling, a process carried out by the enzyme tafazzin. A mutated tafazzin gene disrupts this post-synthetic remodeling and causes Barth syndrome (BTHS), an X-linked human disease (PMID: 16973164). BTHS patients seem to lack acyl specificity and consequently, many potential cardiolipin species can exist (PMID: 16226238).

References
PMID 16678169, PMID 21173190, PMID 22409430, PMID 18238778, PMID 16460752, PMID 24549054, PMID 7772607, PMID 14702039, PMID 17974005